AGORA2 Escherichia coli 97 0264: Citric acid cycle
Organism: Escherichia coli 97 0264
26 reactions and 38 genes.

- Citrate <=> cis-Aconitate + H2O in the cytosol. aconitase (half-reaction A, Citrate hydro-lyase) (EC 4.2.1.3), encoded by EC970264_RS23645 or (EC970264_RS07095 and EC970264_RS07095). MetaNetX MNXR443.
- cis-Aconitate + H2O <=> Isocitrate in the cytosol. aconitase (half-reaction B, Isocitrate hydro-lyase) (EC 4.2.1.3), encoded by EC970264_RS23645 or (EC970264_RS07095 and EC970264_RS07095). MetaNetX MNXR30609.
- Isocitrate + NAD+ => 2-Oxoglutarate + CO2 + NADH in the cytosol. isocitrate dehydrogenase NAD irreversible, no gene assigned.
- 2-Oxoglutarate + H+ + Thiamine diphosphate => 3-Carboxy-1-hydroxypropyl-ThPP + CO2 in the cytosol. 2-oxoglutarate dehydrogenase (EC 1.2.4.2), encoded by 869676.4.413_11.peg or 869676.4.414_12.peg or 869676.4.4237_13.peg. MetaNetX MNXR70375.
- 3-Carboxy-1-hydroxypropyl-ThPP + lipoamide <=> S-Succinyldihydrolipoamide + Thiamine diphosphate in the cytosol. 3-Carboxy-1-hydroxypropyl-ThPP:lipoamide (EC 1.2.4.2), encoded by 869676.4.413_11.peg or 869676.4.414_12.peg or 869676.4.4237_13.peg. MetaNetX MNXR79613.
- Isocitrate + NADP+ => 2-Oxoglutarate + CO2 + NADPH in the cytosol. Isocitrate Dehydrogenase (NADP) (EC 1.1.1.42), encoded by 869676.4.3743_7.peg.
- Isocitrate => glyoxylate + Succinate in the cytosol. Isocitrate lyase (EC 4.1.3.1), encoded by 869676.4.4904_41.peg. MetaNetX MNXR31733.
- FAD + Succinate => FADH2 + Fumarate in the cytosol. succinate dehydrogenase, no gene assigned.
- Fumarate + Menaquinol 8 => Menaquinone 8 + Succinate in the cytosol. fumarate reductase (EC 1.3.99.1), encoded by 869676.4.4685_24.peg or 869676.4.4686_26.peg. MetaNetX MNXR26704.
- L-malate + Menaquinone 8 => Menaquinol 8 + Oxaloacetate in the cytosol. Malate dehydrogenase (menaquinone 8 as acceptor) (EC 1.1.5.4), encoded by 869676.4.2691_40.peg. MetaNetX MNXR26688.
- L-malate + NAD+ <=> H+ + NADH + Oxaloacetate in the cytosol. Malate Dehydrogenase (EC 1.1.1.299, 1.1.1.37), encoded by 869676.4.1728_38.peg or 869676.4.485_38.peg. Rhea 21435; KEGG R00342; MetaNetX MNXR101439.
- ITP(3-) + Oxaloacetate => CO2 + IDP(3-) + Phosphoenolpyruvate in the cytosol. ITP oxaloacetate carboxy lyase adding ITP phosphoenolpyruvate forming, irreversible, encoded by EC970264_RS15920.
- Citrate + CoA + H+ <=> Acetyl-CoA + H2O + Oxaloacetate in the cytosol. Oxaloacetate synthase, reversible (EC 2.3.3.1, 2.3.3.3, 4.1.3.7), encoded by 869676.4.408.peg. MetaNetX MNXR1298.
- ATP + Oxaloacetate => ADP + CO2 + Phosphoenolpyruvate in the cytosol. phosphoenolpyruvate carboxykinase (EC 4.1.1.49), encoded by EC970264_RS17220.
- Menaquinone 8 + Succinate => Fumarate + Menaquinol 8 in the cytosol. succinate dehydrogenase (irreversible) (menaquinone8), encoded by 869676.4.409_29.peg or 869676.4.410_33.peg.
- 2-Demethylmenaquinol 8 + Fumarate => 2-Demethylmenaquinone 8 + Succinate in the cytosol. fumarate reductase (EC 1.3.99.1), encoded by 869676.4.4685_24.peg or 869676.4.4686_26.peg. MetaNetX MNXR69006.
- Ubiquinone-8 + Succinate => Fumarate + Ubiquinol-8 in the cytosol. succinate dehydrogenase (irreversible) (EC 1.3.5.2), encoded by 869676.4.409_29.peg or 869676.4.410_33.peg. MetaNetX MNXR69008.
- Fumarate + Ubiquinol-8 => Ubiquinone-8 + Succinate in the cytosol. fumarate reductase (EC 1.3.99.1), no gene assigned.
- ATP + CoA + Succinate <=> ADP + phosphate + Succinyl-CoA in the cytosol. succinyl-CoA synthetase (ADP-forming) (EC 6.2.1.5), encoded by 869676.4.415_21.peg or 869676.4.416_20.peg. MetaNetX MNXR4958.
- dihydrolipoamide + Succinyl-CoA => S-Succinyldihydrolipoamide + CoA in the cytosol. succinyl-CoA:enzyme N6-(dihydrolipoyl)lysine S-succinyltransferase, irreversible, encoded by 869676.4.413_11.peg or 869676.4.414_12.peg or 869676.4.4237_13.peg.
- Fumarate + H2O <=> L-malate in the cytosol. Fumarase (EC 4.2.1.2), encoded by 869676.4.3326_34.peg or 869676.4.3327_36.peg or 869676.4.4701_36.peg or 869676.4.4788_34.peg. Rhea 12463; KEGG R01082; MetaNetX MNXR99705.
- FAD + L-malate => FADH2 + Oxaloacetate in the cytosol. (S)-Malate:FAD oxidoreductase, irreversible, encoded by WP_000758074.1 or EC970264_RS02385.
- L-malate + Ubiquinone-8 => Oxaloacetate + Ubiquinol-8 in the cytosol. Malate dehydrogenase (ubiquinone 8 as acceptor) (EC 1.1.5.4), encoded by 869676.4.2691_40.peg. MetaNetX MNXR69427.
- L-malate + NAD+ => CO2 + NADH + Pyruvate in the cytosol. malic enzyme (NAD) (EC 1.1.1.38), encoded by EC970264_RS06170 or WP_000433475.1. MetaNetX MNXR3470.
- Citrate => Acetate + Oxaloacetate in the cytosol. Citrate Lyase (EC 4.1.3.6), encoded by EC970264_RS10935 or EC970264_RS10940 or EC970264_RS10930. Rhea 10763; KEGG R00362; MetaNetX MNXR96731.
- FADH2 + Ubiquinone-8 <=> FAD + Ubiquinol-8 in the cytosol. succinate dehyrdogenase (EC 1.3.99.1), encoded by ((EC970264_RS12705 or EC970264_RS10410) and (EC970264_RS12700 or WP_000775540.1 or EC970264_RS10415 or EC970264_RS12440)) or EC970264_RS10425 or EC970264_RS10420. MetaNetX MNXR84240.